Arachidonic acid metabolism in Escherichia coli O6:H1 (strain CFT073 / ATCC 700928 / UPEC)
Subsystem of Path2Models BMID000000141727, a genome-scale metabolic model of Escherichia coli O6:H1 (strain CFT073 / ATCC 700928 / UPEC). It holds 4 reactions and 3 genes.
The model assigns no subsystems; reactions are grouped by the KEGG pathway of their KEGG reaction, so a group may be only a fragment of its pathway. Arrows are two-way because the pipeline did not curate directions.

reaction | equation | compartment | EC | gene rule | PMID
Glutathione: 15-HPETE oxidoreductase | 15(S)-HPETE(1-) + 2 glutathione <=> glutathione disulfide(2-) + H2O + 15(S)-HETE(1-) | intracellular | 1.11.1.9 | c2106 | -
Glutathione: 5-HPETE oxidoreductase | 2 glutathione + 5(S)-HPTE <=> glutathione disulfide(2-) + H2O + 5-hydroxy-6E,8Z,11Z,14Z-icosatetraenoate | intracellular | 1.11.1.9 | c2106 | -
Phosphatidylcholine 2-acylhydrolase | arachidonate + 1-acylglycerophosphocholine <=> a 1,2-diacyl-sn-glycero-3-phosphocholine + H2O | intracellular | 3.1.1.4 | c4742 | -
(5-Glutamyl)-peptide:amino-acid 5-glutamyltransferase | H(+) + an L-amino acid + leukotriene C4 <=> 5-L-glutamyl amino acid + leukotriene D4 | intracellular | 2.3.2.2 | c4236 | -

Genes: c2106, c4742, c4236